Path2Models BMID000000141802: Benzoxazinoid biosynthesis
Organism: Yersinia pestis KIM10+
1 reaction and 1 gene.
The model assigns no subsystems; reactions are grouped by the KEGG pathway of their KEGG reaction, so a group may be only a fragment of its pathway. Arrows are two-way because the pipeline did not curate directions.

- indole + D-glyceraldehyde 3-phosphate <=> (1S,2R)-1-C-(indol-3-yl)glycerol 3-phosphate(2-) in the intracellular. (1S,2R)-1-C-(indol-3-yl)glycerol 3-phosphate D-glyceraldehyde-3-phosphate-lyase (EC 4.1.2.8, 4.2.1.20), encoded by y2047.